Metabolite Repair in an organism or community that the file does not name
Subsystem of SRR9275288.asm1 (Gibbons-Lab/2021_microbiome_course_data), a genome-scale metabolic model of an organism or community that the file does not name. It holds 8 reactions and 2 genes.
The model file names no subsystems; reactions are grouped by the subsystem or pathway that their identifiers have in BiGG, VMH, KEGG or MetaCyc, so a group may be only a fragment of its pathway.

reaction | equation | compartment | EC | gene rule | PMID
NADH hydratase | H2O + Nicotinamide adenine dinucleotide - reduced → (R)-NADHX | cytosol | - | k141_39_243 (can also be spontaneous) | -
NADHX epimerase | Adenosine 5'-(3-{5-[(2S)-5-carbamoyl-2-hydroxy-3,4-dihydropyridin-1-yl]-5-deoxy-?-D-ribofuranosyl} dihydrogen diphosphate) ⇌ (R)-NADHX | cytosol | - | k141_41_175 | -
NADH hydratase | H2O + Nicotinamide adenine dinucleotide - reduced → Adenosine 5'-(3-{5-[(2S)-5-carbamoyl-2-hydroxy-3,4-dihydropyridin-1-yl]-5-deoxy-?-D-ribofuranosyl} dihydrogen diphosphate) | cytosol | - | k141_39_243 (can also be spontaneous) | -
NADHX dehydratase | ADP + Adenosine 5'-(3-{5-[(2S)-5-carbamoyl-2-hydroxy-3,4-dihydropyridin-1-yl]-5-deoxy-?-D-ribofuranosyl} dihydrogen diphosphate) → AMP + H+ + Nicotinamide adenine dinucleotide - reduced + Phosphate | cytosol | - | k141_41_175 | -
NADPH hydratase | H2O + Nicotinamide adenine dinucleotide phosphate - reduced → (R)-NADPHX | cytosol | - | k141_39_243 (can also be spontaneous) | -
NADPHX epimerase | (R)-NADPHX ⇌ (S)-NADPHX | cytosol | - | k141_41_175 | -
NADPHX dehydratase | ADP + (S)-NADPHX → AMP + H+ + Nicotinamide adenine dinucleotide phosphate - reduced + Phosphate | cytosol | - | k141_41_175 | -
NADPH hydratase | H2O + Nicotinamide adenine dinucleotide phosphate - reduced → (S)-NADPHX | cytosol | - | k141_39_243 (can also be spontaneous) | -

Genes: k141_39_243, k141_41_175